A KEGG organism pathway
Organism: Sedimentibacter sp. MB35-C1 (Prokaryotes > Bacteria > other Bacillota > Sedimentibacter)
Genes are placed on KEGG's reference pathway by orthology. The organism may not use every step.
Only part of this genome's gene assignments is listed here.

[Reaction sequence 1]
1) D-Fructose 6-phosphate => D-Glucosamine 6-phosphate. L-Glutamine + D-Fructose 6-phosphate <=> L-Glutamate + D-Glucosamine 6-phosphate (R00768, EC 2.6.1.16). Catalysed by glutamine---fructose-6-phosphate transaminase (isomerizing): glmS (RBQ61_07665).
2) D-Glucosamine 6-phosphate => alpha-D-Glucosamine 1-phosphate. alpha-D-Glucosamine 1-phosphate <=> D-Glucosamine 6-phosphate (R02060, EC 5.4.2.10). Catalysed by phosphoglucosamine mutase: glmM (RBQ61_08505).
3) alpha-D-Glucosamine 1-phosphate => N-Acetyl-alpha-D-glucosamine 1-phosphate. Acetyl-CoA + alpha-D-Glucosamine 1-phosphate <=> CoA + N-Acetyl-alpha-D-glucosamine 1-phosphate (R05332, EC 2.3.1.157). Catalysed by bifunctional UDP-N-acetylglucosamine pyrophosphorylase / glucosamine-1-phosphate N-acetyltransferase: glmU (RBQ61_12660).
4) N-Acetyl-alpha-D-glucosamine 1-phosphate => UDP-N-acetyl-alpha-D-glucosamine. UTP + N-Acetyl-alpha-D-glucosamine 1-phosphate <=> Diphosphate + UDP-N-acetyl-alpha-D-glucosamine (R00416, EC 2.7.7.23). Catalysed by bifunctional UDP-N-acetylglucosamine pyrophosphorylase / glucosamine-1-phosphate N-acetyltransferase: glmU.
5) UDP-N-acetyl-alpha-D-glucosamine => UDP-N-acetyl-3-(1-carboxyvinyl)-D-glucosamine. Phosphoenolpyruvate + UDP-N-acetyl-alpha-D-glucosamine <=> UDP-N-acetyl-3-(1-carboxyvinyl)-D-glucosamine + Orthophosphate (R00660, EC 2.5.1.7). Catalysed by UDP-N-acetylglucosamine 1-carboxyvinyltransferase: murA (RBQ61_14275).
6) UDP-N-acetyl-3-(1-carboxyvinyl)-D-glucosamine => UDP-N-acetylmuramate. UDP-N-acetylmuramate + NAD+ <=> UDP-N-acetyl-3-(1-carboxyvinyl)-D-glucosamine + NADH + H+ (R03191, EC 1.3.1.98). Catalysed by UDP-N-acetylmuramate dehydrogenase: murB (RBQ61_16615). Alternatively: UDP-N-acetylmuramate + NADP+ <=> UDP-N-acetyl-3-(1-carboxyvinyl)-D-glucosamine + NADPH + H+ (R03192, EC 1.3.1.98). Catalysed by UDP-N-acetylmuramate dehydrogenase: murB.

[Reaction sequence 2]
1) UDP-N-acetyl-alpha-D-glucosamine => UDP-2-acetamido-2,6-dideoxy-beta-L-arabino-hexos-4-ulose. UDP-N-acetyl-alpha-D-glucosamine <=> UDP-2-acetamido-2,6-dideoxy-beta-L-arabino-hexos-4-ulose + H2O (R09697, EC 4.2.1.115). Catalysed by UDP-N-acetylglucosamine 4,6-dehydratase: RBQ61_03875.
2) UDP-2-acetamido-2,6-dideoxy-beta-L-arabino-hexos-4-ulose <=> UDP-2-acetamido-2,6-dideoxy-beta-L-lyxo-4-hexulose (R12553, EC 1.1.1.367). Catalysed by UDP-2-acetamido-2,6-beta-L-arabino-hexul-4-ose reductase: RBQ61_03880.
3) UDP-2-acetamido-2,6-dideoxy-beta-L-lyxo-4-hexulose => UDP-2-acetamido-2,6-dideoxy-beta-L-talose. UDP-2-acetamido-2,6-dideoxy-beta-L-lyxo-4-hexulose + NADPH + H+ <=> UDP-2-acetamido-2,6-dideoxy-beta-L-talose + NADP+ (R12552, EC 1.1.1.367). Catalysed by UDP-2-acetamido-2,6-beta-L-arabino-hexul-4-ose reductase: RBQ61_03880.
4) UDP-2-acetamido-2,6-dideoxy-beta-L-talose <=> UDP-N-acetyl-beta-L-fucosamine (R10676, EC 5.1.3.28). Catalysed by UDP-N-acetyl-L-fucosamine synthase: wecB (RBQ61_03885).

[Further reactions]
D-Glucose 1-phosphate => UDP-glucose. UTP + D-Glucose 1-phosphate <=> Diphosphate + UDP-glucose (R00289, EC 2.7.7.9). Catalysed by UTP--glucose-1-phosphate uridylyltransferase: galU (RBQ61_02490).
2,4-Diacetamido-2,4,6-trideoxy-D-mannopyranose => N,N'-Diacetyllegionaminate. 2,4-Diacetamido-2,4,6-trideoxy-D-mannopyranose + Phosphoenolpyruvate + H2O <=> N,N'-Diacetyllegionaminate + Orthophosphate (R10304, EC 2.5.1.101). Catalysed by N,N'-diacetyllegionaminate synthase: neuB (RBQ61_06885).
UDP-N-acetyl-alpha-D-glucosamine <=> UDP-N-acetyl-D-mannosamine (R00420, EC 5.1.3.14). Catalysed by UDP-N-acetylglucosamine 2-epimerase (non-hydrolysing): wecB (RBQ61_04205).
D-Glucose 1-phosphate => ADP-glucose. ATP + D-Glucose 1-phosphate <=> Diphosphate + ADP-glucose (R00948, EC 2.7.7.27). Catalysed by glucose-1-phosphate adenylyltransferase: RBQ61_04415.

This pathway is Biosynthesis of nucleotide sugars - Sedimentibacter sp. MB35-C1.
KEGG pathway sedm01250
Class: Pathway map

[Modules complete in this genome]
UDP-L-FucNAc biosynthesis, UDP-GlcNAc => UDP-L-FucNAc (M00923)
UDP-GlcNAc biosynthesis, prokaryotes, Fru-6P => UDP-GlcNAc (M00909)
UDP-MurNAc biosynthesis, Fru-6P => UDP-MurNAc (M00995)
